AGORA2 Clostridium sporogenes ATCC 15579: Terpenoid backbone biosynthesis
Organism: Clostridium sporogenes ATCC 15579
14 reactions and 8 genes.

reaction | equation | compartment | EC | gene rule | PMID
1-deoxy-D-xylulose 5-phosphate synthase | Glyceraldehyde 3-phosphate + H+ + Pyruvate -> CO2 + 1-deoxy-D-xylulose 5-phosphate | cytosol | 4.1.3.37 | 471871.7.1730.peg | -
1-deoxy-D-xylulose reductoisomerase, reversible | 1-deoxy-D-xylulose 5-phosphate + H+ + NADPH <-> 2-C-methyl-D-erythritol 4-phosphate + NADP+ | cytosol | 1.1.1.267 | 6666666.58973.peg.2503 | -
2-C-methyl-D-erythritol 4-phosphate cytidylyltransferase | 2-C-methyl-D-erythritol 4-phosphate + CTP + H+ -> 4-(cytidine 5-diphospho)-2-C-methyl-D-erythritol + Diphosphate | cytosol | 2.7.7.60 | 6666666.58973.peg.45 | -
4-(cytidine 5-diphospho)-2-C-methyl-D-erythritol kinase | 4-(cytidine 5-diphospho)-2-C-methyl-D-erythritol + ATP -> 2-phospho-4-(cytidine 5-diphospho)-2-C-methyl-D-erythritol + ADP + H+ | cytosol | 2.7.1.148 | 6666666.58973.peg.796 | -
2-C-methyl-D-erythritol 2,4-cyclodiphosphate synthase | 2-phospho-4-(cytidine 5-diphospho)-2-C-methyl-D-erythritol -> 2-C-methyl-D-erythritol 2,4-cyclodiphosphate + CMP | cytosol | 4.6.1.12 | 6666666.58973.peg.849 | -
2C-methyl-D-erythritol 2,4 cyclodiphosphate dehydratase | 2-C-methyl-D-erythritol 2,4-cyclodiphosphate + NADH -> 1-hydroxy-2-methyl-2-(E)-butenyl 4-diphosphate + H2O + NAD+ | cytosol | 1.17.7.1 | 6666666.58973.peg.2505 | -
1-hydroxy-2-methyl-2-(E)-butenyl 4-diphosphate reductase (dmpp) | 1-hydroxy-2-methyl-2-(E)-butenyl 4-diphosphate + H+ + NADH -> Dimethylallyl diphosphate + H2O + NAD+ | cytosol | 1.17.1.2 | 6666666.58973.peg.3116 | -
4-hydroxy-3-methylbut-2-enyl diphosphate reductase (NADP), reversible | 1-hydroxy-2-methyl-2-(E)-butenyl 4-diphosphate + H+ + NADPH <-> Dimethylallyl diphosphate + H2O + NADP+ | cytosol | 1.17.1.2 | 6666666.58973.peg.3116 | -
1-hydroxy-2-methyl-2-(E)-butenyl 4-diphosphate reductase (ipdp) | 1-hydroxy-2-methyl-2-(E)-butenyl 4-diphosphate + H+ + NADH -> H2O + Isopentenyl diphosphate + NAD+ | cytosol | 1.17.1.2 | 6666666.58973.peg.3116 | -
geranylgeranyltranstransferase | 2-trans,6-trans,10-trans-geranylgeranyl diphosphate(3-) + Isopentenyl diphosphate -> all-trans-Pentaprenyl diphosphate + Diphosphate | cytosol | 2.5.1.81 | 6666666.58973.peg.520 | -
trans-pentaprenyltranstransferase | Isopentenyl diphosphate + all-trans-Pentaprenyl diphosphate -> all-trans-Hexaprenyl diphosphate + Diphosphate | cytosol | 2.5.1.90 | 6666666.58973.peg.520 | -
trans-hexaprenyltranstransferase | all-trans-Hexaprenyl diphosphate + Isopentenyl diphosphate -> all-trans-Heptaprenyl diphosphate + Diphosphate | cytosol | 2.5.1.30 | 6666666.58973.peg.520 | -
all-trans-Heptaprenyltransferase | all-trans-Heptaprenyl diphosphate + Isopentenyl diphosphate -> all-trans-Octaprenyl diphosphate + Diphosphate | cytosol | 2.5.1.90 | - | -
isopentenyl-diphosphateNAD(P)+ oxidoreductase | 1-hydroxy-2-methyl-2-(E)-butenyl 4-diphosphate + H+ + NADPH -> H2O + Isopentenyl diphosphate + NADP+ | cytosol | 1.17.1.2 | 6666666.58973.peg.3116 | -